K. phaffi model iMT1026 Near - zero (bcoltman/Kphaffii_NearZero): Tyrosine, Tryptophan, and Phenylalanine Metabolism
Organism: Komagataella phaffii GS115
61 reactions and 44 genes.

reaction | equation | compartment | EC | gene rule | PMID
L-phenylalanine:pyruvate aminotransferase | Pyruvate + L-Phenylalanine ⇌ L-Alanine + Phenylpyruvate | cytosol | 2.6.1.58 | PAS_chr4_0147 or PAS_chr1-1_0200 or PAS_chr1-4_0608 or PAS_chr2-1_0684 or PAS_chr4_0974 | -
L-tyrosine:pyruvate aminotransferase | Pyruvate + L-Tyrosine ⇌ L-Alanine + 3-(4-Hydroxyphenyl)pyruvate | cytosol | 2.6.1.58 | PAS_chr4_0147 or PAS_chr1-1_0200 or PAS_chr1-4_0608 or PAS_chr2-1_0684 or PAS_chr4_0974 | -
4-Hydroxyphenylpyruvate:oxygen oxidoreductase | Oxygen + 3-(4-Hydroxyphenyl)pyruvate → CO2 + Homogentisate | cytosol | 1.13.11.27 | PAS_chr4_0335 | -
Homogentisate:oxygen 1,2-oxidoreductase (decyclizing) | Oxygen + Homogentisate → H+ + 4-Maleylacetoacetate | cytosol | 1.13.11.5 | - | -
maleylacetoacetate isomerase | 4-Maleylacetoacetate → 4-Fumarylacetoacetate | cytosol | 5.2.1.2 | - | -
fumarylacetoacetase | H2O + 4-Fumarylacetoacetate → H+ + Fumarate + Acetoacetate | cytosol | 3.7.1.2 | PAS_chr1-1_0164 | -
tyrosine transaminase, irreversible | L-Glutamate + 3-(4-Hydroxyphenyl)pyruvate → 2-Oxoglutarate + L-Tyrosine | cytosol | 2.6.1.1 | PAS_chr1-4_0608 or PAS_chr4_0147 or PAS_chr4_0974 | -
tryptophan transaminase | 2-Oxoglutarate + L-Tryptophan ⇌ L-Glutamate + Indolepyruvate | cytosol | 2.6.1.27 | PAS_chr1-4_0608 or PAS_chr4_0147 | -
phenylalanine transaminase | 2-Oxoglutarate + L-Phenylalanine ⇌ L-Glutamate + Phenylpyruvate | cytosol | 2.6.1.1 | PAS_chr1-4_0608 or PAS_chr4_0147 | -
Phenylpyruvate decarboxylase | H+ + Phenylpyruvate → CO2 + Phenylacetaldehyde | cytosol | 4.1.1.43 | PAS_chr3_0188 or PAS_chr3_0095 or PAS_chr4_0314 | -
aldehyde dehydrogenase (phenylacetaldehyde, NAD) | H2O + NAD+ + Phenylacetaldehyde → 2 H+ + NADH + Phenylacetate | cytosol | 1.2.1.5 | PAS_chr2-1_0453 | -
unclear reaction | Phenylacetate → 4-Hydroxyphenylacetate | cytosol | - | - | - Closed in the default model.
4-hydroxyphenylacetate,NADH:oxygen oxidoreductase | H+ + Oxygen + NADH + 4-Hydroxyphenylacetate → H2O + NAD+ + Homogentisate | cytosol | 1.14.13.18 | - | -
Indole-3-pyruvate decarboxylase | H+ + Indolepyruvate ⇌ CO2 + Indole-3-acetaldehyde | cytosol | 4.1.1.74 | PAS_chr3_0188 or PAS_chr3_0095 | -
aldehyde dehydrogenase (indole-3-acetaldehyde, NADP) | H2O + NADP + Indole-3-acetaldehyde → 2 H+ + NADPH + Indole-3-acetate | cytosol | 1.2.1.5 | PAS_chr2-1_0506 or PAS_chr3_0987 or PAS_chr4_0043 or PAS_chr4_0470 | -
L-Kynurenine:2-oxoglutarate aminotransferase | 2-Oxoglutarate + L-Kynurenine → L-Glutamate + 4-(2-Aminophenyl)-2,4-dioxobutanoate | cytosol | 2.6.1.7 | PAS_chr3_1132 | -
2-deoxy-D-arabino-heptulosonate 7-phosphate synthetase, mitochondrial | H2O + Phosphoenolpyruvate + D-Erythrose 4-phosphate → Phosphate + 2-Dehydro-3-deoxy-D-arabino-heptonate 7-phosphate | mitochondria | 4.1.2.15 | - | -
diamine transaminase | Acetyl-CoA + Spermine → H+ + CoA + N1-Acetylspermine | cytosol | 2.6.1.29 | - | -
Spermidine acetyltransferase | Acetyl-CoA + Spermidine → H+ + CoA + N1-Acetylspermidine | cytosol | 2.3.1.57 | - | -
aldehyde dehydrogenase (indole-3-acetaldehyde, NAD), mitochondrial | H2O + NAD+ + Indole-3-acetaldehyde → 2 H+ + NADH + Indole-3-acetate | mitochondria | 1.2.1.3 | PAS_chr2-1_0506 or PAS_chr3_0987 or PAS_chr4_0043 or PAS_chr4_0470 | -
aldehyde dehydrogenase (indole-3-acetaldehyde, NADP), mitochondrial | H2O + NADP + Indole-3-acetaldehyde → 2 H+ + NADPH + Indole-3-acetate | mitochondria | 1.2.1.5 | PAS_chr2-1_0506 or PAS_chr3_0987 or PAS_chr4_0043 or PAS_chr4_0470 | -
amidase | H2O + 2-Phenylacetamide → Ammonium + Phenylacetate | cytosol | 3.5.1.4 | PAS_chr3_0283 | -
tyrosine transaminase, irreversible (mitochondrial) | L-Glutamate + 3-(4-Hydroxyphenyl)pyruvate → 2-Oxoglutarate + L-Tyrosine | mitochondria | 2.6.1.1, 2.6.1.5, 2.6.1.57 | PAS_chr1-1_0200 | -
tyrosine transaminase, irreversible (peroxisomal) | L-Glutamate + 3-(4-Hydroxyphenyl)pyruvate → 2-Oxoglutarate + L-Tyrosine | peroxisome | 2.6.1.1, 2.6.1.5, 2.6.1.57 | PAS_chr4_0974 | -
N-formyltyrosine oxidase | H+ + NADPH + 2 N-Formyl-L-tyrosine → NADP + N,N-bisformyl-dityrosine | cytosol | - | PAS_chr4_0806 or PAS_chr3_0957 | -
5-Hydroxyindoleacetaldehyde:oxygen oxidoreductase | H2O + Oxygen + 5-Hydroxyindoleacetaldehyde → H+ + H2O2 + 5-Hydroxyindoleacetate | cytosol | 1.2.3.1 | - | -
5-Hydroxyindoleacetaldehyde:NAD+ oxidoreductase | H2O + NAD+ + 5-Hydroxyindoleacetaldehyde → 2 H+ + NADH + 5-Hydroxyindoleacetate | cytosol | 1.2.1.3 | PAS_chr1-4_0064 | -
Methylamine oxidase | H2O + Oxygen + Methylamine → Ammonium + H2O2 + Formaldehyde | cytosol | 1.4.3.21 | PAS_chr2-1_0307 or PAS_chr4_0621 or PAS_chr1-4_0441 | -
4a-hydroxytetrahydrobiopterin hydro-lyase | 4a-Hydroxytetrahydrobiopterin ⇌ H2O + Dihydrobiopterin | cytosol | 4.2.1.96 | PAS_chr1-4_0110 | -
3-deoxy-D-arabino-heptulosonate 7-phosphate synthetase | H2O + Phosphoenolpyruvate + D-Erythrose 4-phosphate → Phosphate + 2-Dehydro-3-deoxy-D-arabino-heptonate 7-phosphate | cytosol | 2.5.1.54 | PAS_chr1-4_0218 or PAS_chr3_0936 or PAS_chr2-1_0473 | -
3-dehydroquinate synthase | 2-Dehydro-3-deoxy-D-arabino-heptonate 7-phosphate → Phosphate + 3-Dehydroquinate | cytosol | 4.2.3.4 | PAS_chr3_0506 | -
3-dehydroquinate dehydratase, irreversible | 3-Dehydroquinate → H2O + 3-Dehydroshikimate | cytosol | 4.2.1.10 | PAS_chr3_0506 | -
shikimate dehydrogenase | H+ + NADPH + 3-Dehydroshikimate → NADP + Shikimate | cytosol | 1.1.1.25 | PAS_chr3_0506 | -
shikimate kinase | ATP + Shikimate → H+ + ADP + Shikimate 5-phosphate | cytosol | 2.7.1.71 | PAS_chr3_0506 | -
3-phosphoshikimate 1-carboxyvinyltransferase, irreversible | Phosphoenolpyruvate + Shikimate 5-phosphate → Phosphate + 5-O-(1-Carboxyvinyl)-3-phosphoshikimate | cytosol | 2.5.1.19 | PAS_chr3_0506 | -
chorismate synthase | 5-O-(1-Carboxyvinyl)-3-phosphoshikimate → Phosphate + chorismate | cytosol | 4.2.3.5 | PAS_chr2-1_0637 | -
chorismate mutase | chorismate → Prephenate | cytosol | 5.4.99.5 | PAS_chr4_0437 or PAS_chr4_0050 | -
prephenate dehydrogenase | NAD+ + Prephenate → CO2 + NADH + 3-(4-Hydroxyphenyl)pyruvate | cytosol | 1.3.1.12 | - | -
prephenate dehydrogenase (NADP) | NADP + Prephenate → CO2 + NADPH + 3-(4-Hydroxyphenyl)pyruvate | cytosol | 1.3.1.13 | PAS_chr2-2_0317 | -
prephenate dehydratase | H+ + Prephenate → H2O + CO2 + Phenylpyruvate | cytosol | 4.2.1.51 | PAS_chr4_0437 | -
nitrilase | 2 H2O + Indole-3-acetonitrile → Ammonium + Indole-3-acetate | cytosol | 3.5.5.1 | PAS_chr2-1_0037 or PAS_chr2-2_0070 or PAS_chr3_0743 | -
aminomuconate-semialdehyde dehydrogenase | H2O + NAD+ + 2-Aminomuconate semialdehyde → 2 H+ + NADH + 2-Aminomuconate | cytosol | 1.2.1.32 | - | -
2-aminomuconate reductase | H2O + H+ + NADH + 2-Aminomuconate → Ammonium + NAD+ + 2-Oxoadipate | cytosol | 1.5.1.- | - | -
L-Formylkynurenine hydrolase | H2O + L-Formylkynurenine → H+ + L-Alanine + Formylanthranilate | cytosol | 3.7.1.3 | PAS_chr3_1194 | -
N-Formylanthranilate amidohydrolase | H2O + Formylanthranilate → H+ + Formate + Anthranilate | cytosol | 3.5.1.10 | - | -
anthranilate phosphoribosyltransferase | 5-Phospho-alpha-D-ribose 1-diphosphate + Anthranilate → Diphosphate + N-(5-Phospho-D-ribosyl)anthranilate | cytosol | 2.4.2.18 | PAS_chr4_0294 | -
phosphoribosylanthranilate isomerase (irreversible) | N-(5-Phospho-D-ribosyl)anthranilate → 1-(2-Carboxyphenylamino)-1-deoxy-D-ribulose 5-phosphate | cytosol | 5.3.1.24 | PAS_chr1-3_0029 | -
indole-3-glycerol-phosphate synthase | H+ + 1-(2-Carboxyphenylamino)-1-deoxy-D-ribulose 5-phosphate → H2O + CO2 + C'-(3-Indolyl)-glycerol 3-phosphate | cytosol | 4.1.1.48 | PAS_chr3_0962 | -
tryptophan synthase (indoleglycerol phosphate) | C'-(3-Indolyl)-glycerol 3-phosphate ⇌ Indole + Glyceraldehyde 3-phosphate | cytosol | 4.2.1.20 | PAS_chr3_0634 or PAS_chr2-1_0679 | -
tryptophan synthase (indole) | L-Serine + Indole → H2O + L-Tryptophan | cytosol | 4.2.1.20 | PAS_chr3_0634 or PAS_chr2-1_0679 | -
L-tryptophan:oxygen 2-oxidoreductase (decarboxylating) | Oxygen + L-Tryptophan → H2O + CO2 + Indole-3-acetamide | cytosol | 1.13.12.3 | - | -
amidase | H2O + Indole-3-acetamide → Ammonium + Indole-3-acetate | cytosol | 3.5.1.4 | PAS_chr3_0283 | -
L-Tryptophan:oxygen 2,3-oxidoreductase (decyclizing) | Oxygen + L-Tryptophan → L-Formylkynurenine | cytosol | 1.13.11.11, 1.13.11.52 | PAS_chr1-4_0083 | -
N-Formyl-L-kynurenine amidohydrolase | H2O + L-Formylkynurenine → H+ + Formate + L-Kynurenine | cytosol | 3.5.1.9 | PAS_chr3_1132 | -
kynureninase | H2O + L-Kynurenine → H+ + L-Alanine + Anthranilate | cytosol | 3.7.1.3 | PAS_chr3_1194 | -
kynurenine 3-monooxygenase | H+ + Oxygen + NADPH + L-Kynurenine → H2O + NADP + 3-Hydroxy-L-kynurenine | cytosol | 1.14.13.9 | PAS_chr4_0830 | -
3-Hydroxy-L-kynurenine hydrolase | H2O + 3-Hydroxy-L-kynurenine → L-Alanine + 3-Hydroxyanthranilate | cytosol | 3.7.1.3 | PAS_chr3_1194 | -
3-hydroxyanthranilate 3,4-dioxygenase | Oxygen + 3-Hydroxyanthranilate → H+ + 2-Amino-3-carboxymuconate semialdehyde | cytosol | 1.13.11.6 | PAS_chr2-2_0311 | -
picolinic acid decarboxylase | H+ + 2-Amino-3-carboxymuconate semialdehyde → CO2 + 2-Aminomuconate semialdehyde | cytosol | 4.1.1.45 | - | -
Transferases | Acetate + Indole → 2 H+ + Indole-3-acetate | cytosol | 2.5.1.- | - | - Closed in the default model.
tryptophan synthase (indoleglycerol phosphate) | L-Serine + C'-(3-Indolyl)-glycerol 3-phosphate → H2O + L-Tryptophan + Glyceraldehyde 3-phosphate | cytosol | 4.2.1.20 | PAS_chr3_0634 or PAS_chr2-1_0679 | -